Photosynthesis in an organism or community that the file does not name
Subsystem of ModelinRefCondition_dgdg183_6_9_12_c (bgoli/cbmpy-dev), a genome-scale metabolic model of an organism or community that the file does not name. It holds 11 reactions.
The model file names no subsystems; reactions are grouped by the subsystem or pathway that their identifiers have in BiGG, VMH, KEGG or MetaCyc, so a group may be only a fragment of its pathway.

1. Mehler reaction, EC 1.6.3.2
   H+ + 0.5 O2 + NADPH => H2O + NADP+  (cytosol)

2. photosystem I (ferrocytochrome)
   2 Ferrocytochrome c6 [thylakoid lumen] + 2 Oxidized ferredoxin [cytosol] + 2 Photon [cytosol] => 2 Ferricytochrome c6 [thylakoid lumen] + 2 Reduced ferredoxin [cytosol]

3. ferredoxin---NADP+ reductase, EC 1.18.1.2
   H+ + NADP+ + 2 Reduced ferredoxin <=> NADPH + 2 Oxidized ferredoxin  (cytosol)

4. photosystem I (plastocyanin)
   2 Plastocyanin(Cu+) [thylakoid lumen] + 2 Oxidized ferredoxin [cytosol] + 2 Photon [cytosol] => 2 Plastocyanin(Cu2+) [thylakoid lumen] + 2 Reduced ferredoxin [cytosol]

5. Cyclic Electron Flow
   2 H+ [cytosol] + Plastoquinone [thylakoid lumen] + 2 Reduced ferredoxin [cytosol] => Plastoquinol [thylakoid lumen] + 2 Oxidized ferredoxin [cytosol]

6. cytochrome oxidase bd (plastocianine-8_ 2 protons) (lumen)
   Plastoquinol + 0.5 O2 => Plastoquinone + H2O  (thylakoid lumen)

7. photosystem II
   2 H+ [cytosol] + Plastoquinone [thylakoid lumen] + H2O [thylakoid lumen] + 2 Photon [cytosol] => 2 H+ [thylakoid lumen] + Plastoquinol [thylakoid lumen] + 0.5 O2 [thylakoid lumen]

8. cytochrome b6/f complex
   2 H+ [cytosol] + Plastoquinol [thylakoid lumen] + 2 Plastocyanin(Cu2+) [thylakoid lumen] => 4 H+ [thylakoid lumen] + Plastoquinone [thylakoid lumen] + 2 Plastocyanin(Cu+) [thylakoid lumen]

9. cytochrome c oxidase, synechocystis (2 protons)
   4 H+ [cytosol] + 2 Plastocyanin(Cu+) [thylakoid lumen] + 0.5 O2 [thylakoid lumen] => 2 H+ [thylakoid lumen] + 2 Plastocyanin(Cu2+) [thylakoid lumen] + H2O [thylakoid lumen]

10. cytochrome b6/f complex
   2 H+ [cytosol] + 2 Ferricytochrome c6 [thylakoid lumen] + Plastoquinol [thylakoid lumen] => 4 H+ [thylakoid lumen] + 2 Ferrocytochrome c6 [thylakoid lumen] + Plastoquinone [thylakoid lumen]

11. cytochrome c oxidase, synechocystis (2 protons)
   4 H+ [cytosol] + 2 Ferrocytochrome c6 [thylakoid lumen] + 0.5 O2 [thylakoid lumen] => 2 H+ [thylakoid lumen] + 2 Ferricytochrome c6 [thylakoid lumen] + H2O [thylakoid lumen]